SRR9275122.asm1 (Gibbons-Lab/2021_microbiome_course_data): Transport of unknown mechanism
Organism: an organism or community that the file does not name
7 reactions and 1 gene.
The model file names no subsystems; reactions are grouped by the subsystem or pathway that their identifiers have in BiGG, VMH, KEGG or MetaCyc, so a group may be only a fragment of its pathway.

reaction | equation | compartment | EC | gene rule | PMID
ADtr: Acetamide transport, extracellular | Acetamide [extracellular space] -> Acetamide [cytosol] | several | - | - | -
AM2Et | 2-Aminoethylphosphonate [extracellular space] -> 2-Aminoethylphosphonate [cytosol] | several | - | - | -
BTNTe: Release of biotin across the basolatral membrane | Biotin [cytosol] <-> Biotin [extracellular space] | several | - | - | -
DH23t | 2,3-Dihydroxybenzoate [cytosol] + H+ [cytosol] -> 2,3-dihydroxybenzoate [extracellular space] | several | - | - | -
HAMt | Hydroxylamine [extracellular space] -> Hydroxylamine [cytosol] | several | - | - | -
IBTOLt | Isobutanol [cytosol] -> Isobutanol [extracellular space] | several | - | - | -
PIt: Inorganic phosphate exchange, diffusion | Phosphate [cytosol] -> Phosphate [extracellular space] | several | - | k141_79_32 | -